One subsystem of phaeogem Ectocarpus sp2 MALE, a genome-scale metabolic model of Ectocarpus: 3 reactions and 3 genes.

- L-arginino-succinate <=> L-arginine + fumarate in the cytosol. N-(L-Argininosuccinate) arginie-lyase, encoded by Ecto_sp2_M_contig11425_1106_1.
- 2 L-arginine + 3 NADPH + H+ + 4 dioxygen => 2 L-citrulline + 2 nitric oxide + 3 NADP+ + 4 H2O in the cytosol. nitric-oxide synthase, encoded by Ecto_sp2_M_contig2276_6364_1.
- L-aspartate + L-citrulline + ATP => H+ + L-arginino-succinate + diphosphate + AMP in the cytosol. L-Citrulline:L-aspartate ligase (AMP-forming), encoded by Ecto_sp2_M_contig1231_1715_1.

Subsystem: nitric oxide biosynthesis II (mammals)